Phosphonate and phosphinate metabolism in Escherichia coli O7:K1 (strain IAI39 / ExPEC)
Subsystem of Path2Models BMID000000140412, a genome-scale metabolic model of Escherichia coli O7:K1 (strain IAI39 / ExPEC). It holds 5 reactions and 8 genes.
The model assigns no subsystems; reactions are grouped by the KEGG pathway of their KEGG reaction, so a group may be only a fragment of its pathway. Arrows are two-way because the pipeline did not curate directions.

1. Phosphonoacetate phosphonohydrolase, EC 3.11.1.2
   H2O + hydrogen phosphonatoacetate(2-) <-> H(+) + acetate + phosphate  (intracellular)
   Genes: ECIAI39_4531

2. RXN0-6732.c, EC 2.7.8.37
   H(+) + methylphosphonate + ATP <-> alpha-D-ribose 1-methylphosphonate 5-triphosphate + adenine  (intracellular)
   Genes: ECIAI39_4520 or ECIAI39_4523 or ECIAI39_4524 or ECIAI39_4525

3. RXN0-6733.c, EC 3.6.1.63
   2 H(+) + diphosphate(3-) + alpha-D-ribose 1-methylphosphonate 5-phosphate <-> alpha-D-ribose 1-methylphosphonate 5-triphosphate + H2O  (intracellular)
   Genes: ECIAI39_4519

4. alpha-D-Ribose 1-methylphosphonate 5-phosphate <=> alpha-D-Ribose-1,2-cyclic-phosphate-5-phosphate + Methane, EC 4.7.1.1
   alpha-D-ribose 1-methylphosphonate 5-phosphate <-> kegg_C20440 + methane  (intracellular)
   Genes: ECIAI39_4522

5. alpha-D-Ribose-1,2-cyclic-phosphate-5-phosphate + H2O <=> D-Ribose 1,5-bisphosphate, EC 3.1.4.55
   kegg_C20440 + H2O <-> alpha-D-ribose 1,5-bisphosphate  (intracellular)
   Genes: ECIAI39_4516